A KEGG organism pathway
Organism: Actinomyces slackii (Prokaryotes > Bacteria > Actinomycetota > Actinomyces)
Derived from the reference map by orthology, which does not show that the pathway is active here.

[Reaction sequence 1]
1. Acetyl-[acyl-carrier protein] + Malonyl-[acyl-carrier protein] => Acetoacetyl-[acp]. Acetyl-[acyl-carrier protein] + Malonyl-[acyl-carrier protein] <=> Acetoacetyl-[acp] + CO2 + Acyl-carrier protein (R04355, EC 2.3.1.179, 2.3.1.-). Catalysed by 3-oxoacyl-[acyl-carrier-protein] synthase II: fabF_2 (NCTC11923_02457); fatty acid synthase, bacteria type: fabF_1 (NCTC11923_01936).
2. Acetoacetyl-[acp] => (3R)-3-Hydroxybutanoyl-[acyl-carrier protein]. (3R)-3-Hydroxybutanoyl-[acyl-carrier protein] + NADP+ <=> Acetoacetyl-[acp] + NADPH + H+ (R04533, EC 1.1.1.100, 2.3.1.-). Catalysed by 3-oxoacyl-[acyl-carrier protein] reductase: pldh-t (NCTC11923_00723), fabG_1 (NCTC11923_01676), fabG_2 (NCTC11923_02454); fatty acid synthase, bacteria type: fabF_1.
3. (3R)-3-Hydroxybutanoyl-[acyl-carrier protein] => But-2-enoyl-[acyl-carrier protein]. (3R)-3-Hydroxybutanoyl-[acyl-carrier protein] <=> But-2-enoyl-[acyl-carrier protein] + H2O (R04428, EC 2.3.1.-). Catalysed by fatty acid synthase, bacteria type: fabF_1.
4. But-2-enoyl-[acyl-carrier protein] => Butyryl-[acp]. Butyryl-[acp] + NAD+ <=> But-2-enoyl-[acyl-carrier protein] + NADH + H+ (R04429, EC 2.3.1.-). Catalysed by fatty acid synthase, bacteria type: fabF_1.
5. Butyryl-[acp] + Malonyl-[acyl-carrier protein] => 3-Oxohexanoyl-[acp]. Butyryl-[acp] + Malonyl-[acyl-carrier protein] <=> 3-Oxohexanoyl-[acp] + CO2 + Acyl-carrier protein (R04952, EC 2.3.1.179, 2.3.1.-). Catalysed by 3-oxoacyl-[acyl-carrier-protein] synthase II: fabF_2; fatty acid synthase, bacteria type: fabF_1.
6. 3-Oxohexanoyl-[acp] => (3R)-3-Hydroxyhexanoyl-[acyl-carrier protein]. (3R)-3-Hydroxyhexanoyl-[acyl-carrier protein] + NADP+ <=> 3-Oxohexanoyl-[acp] + NADPH + H+ (R04953, EC 1.1.1.100, 2.3.1.-). Catalysed by 3-oxoacyl-[acyl-carrier protein] reductase: pldh-t, fabG_1, fabG_2; fatty acid synthase, bacteria type: fabF_1.
7. (3R)-3-Hydroxyhexanoyl-[acyl-carrier protein] => trans-Hex-2-enoyl-[acp]. (3R)-3-Hydroxyhexanoyl-[acyl-carrier protein] <=> trans-Hex-2-enoyl-[acp] + H2O (R04954, EC 2.3.1.-). Catalysed by fatty acid synthase, bacteria type: fabF_1.
8. trans-Hex-2-enoyl-[acp] => Hexanoyl-[acp]. Hexanoyl-[acp] + NAD+ <=> trans-Hex-2-enoyl-[acp] + NADH + H+ (R04955, EC 2.3.1.-). Catalysed by fatty acid synthase, bacteria type: fabF_1.
9. Hexanoyl-[acp] + Malonyl-[acyl-carrier protein] => 3-Oxooctanoyl-[acp]. Hexanoyl-[acp] + Malonyl-[acyl-carrier protein] <=> 3-Oxooctanoyl-[acp] + CO2 + Acyl-carrier protein (R04957, EC 2.3.1.179, 2.3.1.-). Catalysed by 3-oxoacyl-[acyl-carrier-protein] synthase II: fabF_2; fatty acid synthase, bacteria type: fabF_1.
10. 3-Oxooctanoyl-[acp] => (3R)-3-Hydroxyoctanoyl-[acyl-carrier protein]. (3R)-3-Hydroxyoctanoyl-[acyl-carrier protein] + NADP+ <=> 3-Oxooctanoyl-[acp] + NADPH + H+ (R04536, EC 1.1.1.100, 2.3.1.-). Catalysed by 3-oxoacyl-[acyl-carrier protein] reductase: pldh-t, fabG_1, fabG_2; fatty acid synthase, bacteria type: fabF_1.
11. (3R)-3-Hydroxyoctanoyl-[acyl-carrier protein] => trans-Oct-2-enoyl-[acp]. (3R)-3-Hydroxyoctanoyl-[acyl-carrier protein] <=> trans-Oct-2-enoyl-[acp] + H2O (R04537, EC 2.3.1.-). Catalysed by fatty acid synthase, bacteria type: fabF_1.
12. trans-Oct-2-enoyl-[acp] => Octanoyl-[acp]. Octanoyl-[acp] + NAD+ <=> trans-Oct-2-enoyl-[acp] + NADH + H+ (R04958, EC 2.3.1.-). Catalysed by fatty acid synthase, bacteria type: fabF_1.
13. Octanoyl-[acp] + Malonyl-[acyl-carrier protein] => 3-Oxodecanoyl-[acp]. Octanoyl-[acp] + Malonyl-[acyl-carrier protein] <=> 3-Oxodecanoyl-[acp] + CO2 + Acyl-carrier protein (R04960, EC 2.3.1.179, 2.3.1.-). Catalysed by 3-oxoacyl-[acyl-carrier-protein] synthase II: fabF_2; fatty acid synthase, bacteria type: fabF_1.
14. 3-Oxodecanoyl-[acp] => (3R)-3-Hydroxydecanoyl-[acyl-carrier protein]. (3R)-3-Hydroxydecanoyl-[acyl-carrier protein] + NADP+ <=> 3-Oxodecanoyl-[acp] + NADPH (R04534, EC 1.1.1.100, 2.3.1.-). Catalysed by 3-oxoacyl-[acyl-carrier protein] reductase: pldh-t, fabG_1, fabG_2; fatty acid synthase, bacteria type: fabF_1.
15. (3R)-3-Hydroxydecanoyl-[acyl-carrier protein] => trans-Dec-2-enoyl-[acp]. (3R)-3-Hydroxydecanoyl-[acyl-carrier protein] <=> trans-Dec-2-enoyl-[acp] + H2O (R04535, EC 2.3.1.-). Catalysed by fatty acid synthase, bacteria type: fabF_1.
16. trans-Dec-2-enoyl-[acp] => Decanoyl-[acp]. Decanoyl-[acp] + NAD+ <=> trans-Dec-2-enoyl-[acp] + NADH + H+ (R04961, EC 2.3.1.-). Catalysed by fatty acid synthase, bacteria type: fabF_1.
17. Decanoyl-[acp] + Malonyl-[acyl-carrier protein] => 3-Oxododecanoyl-[acp]. Decanoyl-[acp] + Malonyl-[acyl-carrier protein] <=> 3-Oxododecanoyl-[acp] + CO2 + Acyl-carrier protein (R04963, EC 2.3.1.179, 2.3.1.-). Catalysed by 3-oxoacyl-[acyl-carrier-protein] synthase II: fabF_2; fatty acid synthase, bacteria type: fabF_1.
18. 3-Oxododecanoyl-[acp] => (3R)-3-Hydroxydodecanoyl-[acyl-carrier protein]. (3R)-3-Hydroxydodecanoyl-[acyl-carrier protein] + NADP+ <=> 3-Oxododecanoyl-[acp] + NADPH + H+ (R04964, EC 1.1.1.100, 2.3.1.-). Catalysed by 3-oxoacyl-[acyl-carrier protein] reductase: pldh-t, fabG_1, fabG_2; fatty acid synthase, bacteria type: fabF_1.
19. (3R)-3-Hydroxydodecanoyl-[acyl-carrier protein] => trans-Dodec-2-enoyl-[acp]. (3R)-3-Hydroxydodecanoyl-[acyl-carrier protein] <=> trans-Dodec-2-enoyl-[acp] + H2O (R04965, EC 2.3.1.-). Catalysed by fatty acid synthase, bacteria type: fabF_1.
20. trans-Dodec-2-enoyl-[acp] => Dodecanoyl-[acyl-carrier protein]. Dodecanoyl-[acyl-carrier protein] + NAD+ <=> trans-Dodec-2-enoyl-[acp] + NADH + H+ (R04724, EC 2.3.1.-). Catalysed by fatty acid synthase, bacteria type: fabF_1.
21. Dodecanoyl-[acyl-carrier protein] + Malonyl-[acyl-carrier protein] => 3-Oxotetradecanoyl-[acp]. Dodecanoyl-[acyl-carrier protein] + Malonyl-[acyl-carrier protein] <=> 3-Oxotetradecanoyl-[acp] + CO2 + Acyl-carrier protein (R04726, EC 2.3.1.179, 2.3.1.-). Catalysed by 3-oxoacyl-[acyl-carrier-protein] synthase II: fabF_2; fatty acid synthase, bacteria type: fabF_1.
22. 3-Oxotetradecanoyl-[acp] => (3R)-3-Hydroxytetradecanoyl-[acyl-carrier protein]. (3R)-3-Hydroxytetradecanoyl-[acyl-carrier protein] + NADP+ <=> 3-Oxotetradecanoyl-[acp] + NADPH + H+ (R04566, EC 1.1.1.100, 2.3.1.-). Catalysed by 3-oxoacyl-[acyl-carrier protein] reductase: pldh-t, fabG_1, fabG_2; fatty acid synthase, bacteria type: fabF_1.
23. (3R)-3-Hydroxytetradecanoyl-[acyl-carrier protein] => trans-Tetradec-2-enoyl-[acp]. (3R)-3-Hydroxytetradecanoyl-[acyl-carrier protein] <=> trans-Tetradec-2-enoyl-[acp] + H2O (R04568, EC 2.3.1.-). Catalysed by fatty acid synthase, bacteria type: fabF_1.
24. trans-Tetradec-2-enoyl-[acp] => Tetradecanoyl-[acp]. Tetradecanoyl-[acp] + NAD+ <=> trans-Tetradec-2-enoyl-[acp] + NADH + H+ (R04966, EC 2.3.1.-). Catalysed by fatty acid synthase, bacteria type: fabF_1.
25. Tetradecanoyl-[acp] + Malonyl-[acyl-carrier protein] => 3-Oxohexadecanoyl-[acp]. Tetradecanoyl-[acp] + Malonyl-[acyl-carrier protein] <=> 3-Oxohexadecanoyl-[acp] + CO2 + Acyl-carrier protein (R04968, EC 2.3.1.179, 2.3.1.-). Catalysed by 3-oxoacyl-[acyl-carrier-protein] synthase II: fabF_2; fatty acid synthase, bacteria type: fabF_1.
26. 3-Oxohexadecanoyl-[acp] => (3R)-3-Hydroxypalmitoyl-[acyl-carrier protein]. (3R)-3-Hydroxypalmitoyl-[acyl-carrier protein] + NADP+ <=> 3-Oxohexadecanoyl-[acp] + NADPH + H+ (R04543, EC 1.1.1.100, 2.3.1.-). Catalysed by 3-oxoacyl-[acyl-carrier protein] reductase: pldh-t, fabG_1, fabG_2; fatty acid synthase, bacteria type: fabF_1.
27. (3R)-3-Hydroxypalmitoyl-[acyl-carrier protein] => trans-Hexadec-2-enoyl-[acp]. (3R)-3-Hydroxypalmitoyl-[acyl-carrier protein] <=> trans-Hexadec-2-enoyl-[acp] + H2O (R04544, EC 2.3.1.-). Catalysed by fatty acid synthase, bacteria type: fabF_1.
28. trans-Hexadec-2-enoyl-[acp] => Hexadecanoyl-[acp]. Hexadecanoyl-[acp] + NAD+ <=> trans-Hexadec-2-enoyl-[acp] + NADH + H+ (R04969, EC 2.3.1.-). Catalysed by fatty acid synthase, bacteria type: fabF_1.

[Reaction sequence 2]
1. Acetyl-CoA => Malonyl-CoA. ATP + Acetyl-CoA + HCO3- <=> ADP + Orthophosphate + Malonyl-CoA (R00742, EC 6.4.1.2). Catalysed by acetyl-CoA/propionyl-CoA/long-chain acyl-CoA carboxylase, biotin carboxylase, biotin carboxyl carrier protein: accC (NCTC11923_01938).
2. Malonyl-CoA => Malonyl-[acyl-carrier protein]. Malonyl-CoA + Acyl-carrier protein <=> CoA + Malonyl-[acyl-carrier protein] (R01626, EC 2.3.1.-). Catalysed by fatty acid synthase, bacteria type: fabF_1.
3. From the substrate of step 1: Acetyl-CoA => Acetyl-[acyl-carrier protein]. Acetyl-CoA + Acyl-carrier protein <=> CoA + Acetyl-[acyl-carrier protein] (R01624, EC 2.3.1.-). Catalysed by fatty acid synthase, bacteria type: fabF_1.
4. Acetyl-[acyl-carrier protein] + Malonyl-[acyl-carrier protein] => Acetoacetyl-[acp]. Reaction R04355 (fabF_2, fabF_1), as in step 1 of reaction sequence 1.

[Further reactions]
* Hexadecanoic acid => Palmitoyl-CoA. ATP + Hexadecanoic acid + CoA <=> AMP + Palmitoyl-CoA + Diphosphate (R01280, EC 6.2.1.3). Catalysed by long-chain-fatty-acid---CoA ligase: fadD_1 (NCTC11923_02219), fadD_2 (NCTC11923_02220), NCTC11923_02345, NCTC11923_02346.
* Hexadecanoyl-[acp] => 3-Oxostearoyl-[acp]. Hexadecanoyl-[acp] + Malonyl-[acyl-carrier protein] <=> 3-Oxostearoyl-[acp] + Acyl-carrier protein + CO2 (R07762, EC 2.3.1.179, 2.3.1.-). Catalysed by 3-oxoacyl-[acyl-carrier-protein] synthase II: fabF_2; fatty acid synthase, bacteria type: fabF_1.
* 3-Oxostearoyl-[acp] => (3R)-3-Hydroxyoctadecanoyl-[acyl-carrier protein]. 3-Oxostearoyl-[acp] + NADPH + H+ <=> (3R)-3-Hydroxyoctadecanoyl-[acyl-carrier protein] + NADP+ (R07763, EC 1.1.1.100, 2.3.1.-). Catalysed by 3-oxoacyl-[acyl-carrier protein] reductase: pldh-t, fabG_1, fabG_2; fatty acid synthase, bacteria type: fabF_1.
* (3R)-3-Hydroxyoctadecanoyl-[acyl-carrier protein] => (2E)-Octadecenoyl-[acp]. (3R)-3-Hydroxyoctadecanoyl-[acyl-carrier protein] <=> (2E)-Octadecenoyl-[acp] + H2O (R07764, EC 2.3.1.-). Catalysed by fatty acid synthase, bacteria type: fabF_1.
* (2E)-Octadecenoyl-[acp] => Octadecanoyl-[acyl-carrier protein]. (2E)-Octadecenoyl-[acp] + NADH + H+ <=> Octadecanoyl-[acyl-carrier protein] + NAD+ (R07765, EC 2.3.1.-). Catalysed by fatty acid synthase, bacteria type: fabF_1.
* Hexadecanoyl-[acp] => Palmitoyl-CoA. Hexadecanoyl-[acp] + CoA <=> Palmitoyl-CoA + Acyl-carrier protein (R10700, EC 2.3.1.-). Catalysed by fatty acid synthase, bacteria type: fabF_1.

Name of this pathway: Fatty acid metabolism - Actinomyces slackii
KEGG pathway asla01212
Class: Pathway map

[Modules complete in this genome]
* beta-Oxidation, acyl-CoA synthesis (M00086)
* Fatty acid biosynthesis, elongation (M00083)
